AGORA2 Streptococcus pneumoniae 2081685: Cell wall biosynthesis
Organism: Streptococcus pneumoniae 2081685
50 reactions and 18 genes.

reaction | equation | compartment | EC | gene rule | PMID
CDPGLYCGPT: CDP-glycerol polyglycerophosphate glycerophosphotransferase | N-Acetyl-beta-D-mannosaminyl-1,4-N-acetyl-D- glucosaminyldiphosphoundecaprenol + 45 CDPglycerol <-> 45 CMP + 45 H+ + Prenol-45n teichoic acid | cytosol | - | - | -
ALAPGPL: D-alanine-polyphosphoribitol ligase | 45 D-alanine + 45 ATP + Prenol-45n teichoic acid -> 45 AMP + 45 H2O + 45 Diphosphate + Prenol-45n teichoic acid-alanine substituted | cytosol | - | AMCSP10_RS12855 and AMCSP10_RS12860 and AMCSP10_RS12865 and AMCSP10_RS12850 | -
TECAAE: Teichoic acid D-alanine substituted export | Peptidoglycan polymer (n-1 subunits) + Prenol-45n teichoic acid-alanine substituted <-> glycerol teichoic acid (n=45), linked, D-ala substituted + Undecaprenyl phosphate | cytosol | - | - | -
ACGAMT: UDP-N-acetylglucosamine:undecaprenylphosphate N-acetylglucosamine -1-phosphate transferase | UDP-N-acetyl-alpha-D-glucosamine(2-) + Undecaprenyl phosphate -> UMP + Undecaprenyl diphospho N-acetyl-glucosamine | cytosol | 2.7.8.33 | - | -
TECA4S: Minor teichoic acid synthesis (n=30) | H2O + 30 UDP-N-acetyl-D-galactosamine(2-) + 30 UDPglucose <-> minor teichoic acid (acetylgalactosamine glucose phosphate, n=30) + 30 UDP + 30 UMP | cytosol | - | - | -
PAPPT2: phospho-N-acetylmuramoyl-pentapeptide-transferase (gamma-glutamate) | UDP-N-acetylmuramoyl-L-alanyl-gamma-D-glutamyl-L-lysyl-D-alanyl-D-alanine + Undecaprenyl phosphate -> Undecaprenyl-diphospho-N-acetylmuramoyl-L-alanyl-gamma-D-glutamyl-L-lysyl-D-alanyl-D-alanine + UMP | cytosol | 2.7.8.13 | AMCSP10_RS04100 | -
UAGPT2: UDP-N-acetylglucosamine-N-acetylmuramyl-(pentapeptide)pyrophosphoryl-undecaprenol N-acetylglucosamine transferase | Undecaprenyl-diphospho-N-acetylmuramoyl-L-alanyl-gamma-D-glutamyl-L-lysyl-D-alanyl-D-alanine + UDP-N-acetyl-alpha-D-glucosamine(2-) -> H+ + Undecaprenyl-diphospho-N-acetylmuramoyl-(N-acetylglucosamine)-L-alanyl-gamma-D-glutamyl-L-lysyl-D-alanyl-D-alanine + UDP | cytosol | 2.4.1.227 | AMCSP10_RS05500 | -
GLNSP2: glutamine synthetase (uaaGgla) | ATP + Ammonium + Undecaprenyl-diphospho-N-acetylmuramoyl-(N-acetylglucosamine)-L-alanyl-gamma-D-glutamyl-L-lysyl-D-alanyl-D-alanine -> ADP + H+ + phosphate + Undecaprenyl-diphospho-N-acetylmuramoyl-(N-acetylglucosamine)-L-alanyl-D-isoglutaminyl-L-lysyl-D-alanyl-D-alanine | cytosol | 6.3.1.2 | AMCSP10_RS04715 | -
PAPPT3: phospho-N-acetylmuramoyl-pentapeptide-transferase (meso-2,6-diaminopimelate) | Undecaprenyl phosphate + UDP-N-acetylmuramoyl-L-alanyl-D-glutamyl-meso-2,6-diaminopimeloyl-D-alanyl-D-alanine -> Undecaprenyl-diphospho-N-acetylmuramoyl-L-alanyl-D-glutamyl-meso-2,6-diaminopimeloyl-D-alanyl-D-alanine + UMP | cytosol | 2.7.8.13 | AMCSP10_RS04100 | -
UAGPT3: UDP-N-acetylglucosamine-N-acetylmuramyl-(pentapeptide)pyrophosphoryl-undecaprenol N-acetylglucosamine transferase | UDP-N-acetyl-alpha-D-glucosamine(2-) + Undecaprenyl-diphospho-N-acetylmuramoyl-L-alanyl-D-glutamyl-meso-2,6-diaminopimeloyl-D-alanyl-D-alanine -> H+ + Undecaprenyl-diphospho-N-acetylmuramoyl-(N-acetylglucosamine)-L-ala-D-glu-meso-2,6-diaminopimeloyl-D-ala-D-ala + UDP | cytosol | 2.4.1.227 | AMCSP10_RS05500 | -
GLNSP3: glutamine synthetase (uaagmda) | ATP + Ammonium + Undecaprenyl-diphospho-N-acetylmuramoyl-(N-acetylglucosamine)-L-ala-D-glu-meso-2,6-diaminopimeloyl-D-ala-D-ala -> ADP + H+ + phosphate + Undecaprenyl-diphospho-N-acetylmuramoyl-(N-acetylglucosamine)-L-alanyl-D-glutaminyl-meso-2,6-diaminopimeloyl-D-alanyl-D-alanine | cytosol | 6.3.1.2 | AMCSP10_RS04715 | -
PEPGLY: Peptidoglycan subunit synthesis | Peptidoglycan polymer (n-1 subunits) + H+ + Undecaprenyl-diphospho-N-acetylmuramoyl-(N-acetylglucosamine)-L-ala-D-glu-meso-2,6-diaminopimeloyl-D-ala-D-ala -> Peptidoglycan polymer (n subunits) + CO2 + Undecaprenyl diphosphate | cytosol | - | AMCSP10_RS12325 or AMCSP10_RS12495 or AMCSP10_RS04205 | -
UDCPDP: undecaprenyl-diphosphatase | H2O + Undecaprenyl diphosphate -> H+ + phosphate + Undecaprenyl phosphate | cytosol | 3.6.1.27 | - | -
TECAGE: Teichoic acid glucose substituted export | Peptidoglycan polymer (n-1 subunits) + Prenol-45n teichoic acid-glucose substituted <-> glycerol teichoic acid (n=45), linked, glucose substituted + Undecaprenyl phosphate | cytosol | - | - | -
TECAUE: Teichoic acid unsubstituted export | Peptidoglycan polymer (n-1 subunits) + Prenol-45n teichoic acid <-> glycerol teichoic acid (n=45), linked, unsubstituted + Undecaprenyl phosphate | cytosol | - | - | -
PGPGT: Polyglycerol-phosphate alpha-glucosyltransferase | Prenol-45n teichoic acid + 45 UDPglucose <-> 45 H+ + Prenol-45n teichoic acid-glucose substituted + 45 UDP | cytosol | - | - | -
G1PACT: glucosamine-1-phosphate N-acetyltransferase | Acetyl-CoA + D-Glucosamine 1-phosphate -> N-Acetyl-D-glucosamine 1-phosphate + CoA + H+ | cytosol | 2.3.1.157 | 914138.3.786_5_4.peg | -
GLNSP1: glutamine synthetase (uaaAgld) | ATP + Ammonium + Undecaprenyl-diphospho-N-acetylmuramoyl-(N-acetylglucosamine)-L-alanyl-D-glutamyl-L-lysyl-D-alanyl-D-alanine -> ADP + H+ + phosphate + Undecaprenyl-diphospho-N-acetylmuramoyl-(N-acetylglucosamine)-L-alanyl-D-glutaminyl-L-lysyl-D-alanyl-D-alanine | cytosol | 6.3.1.2 | AMCSP10_RS04715 | -
HDG3PACT: Hexadecanoyl(palmitoyl)-glycerol-3-phosphate O-acyltransferase | Glycerol 3-phosphate + fa6coa,Iso-C16:0 CoA Isohexadecanoyl-CoA <-> 1-hexadecanoyl-sn-glycerol 3-phosphate + CoA | cytosol | - | AMCSP10_RS06190 and AMCSP10_RS07540 | -
IHDUDPMG: isoheptadecanoyl-UDP-glucosyltransferase (monoglucosyl) | 1,2-Diisoheptadecanoyl-sn-glycerol + UDPglucose <-> H+ + Monoglucosyl-1,2 diisoheptadecanoylglycerol + UDP | cytosol | - | - | -
IHDUDPG: isoheptadecanoyl-UDP-glucosyltransferase (diglucosyl) | Monoglucosyl-1,2 diisoheptadecanoylglycerol + UDPglucose <-> Diglucosyl-1,2 diisoheptadecanoylglycerol + H+ + UDP | cytosol | - | - | -
TECA1SI17: isoheptadecanoyl-lipoteichoic acid synthesis (n=24), linked, unsubstituted | 24 CDPglycerol + Diglucosyl-1,2 diisoheptadecanoylglycerol <-> 24 CMP + 24 H+ + Isoheptadecanoyllipoteichoic acid (n=24), linked, unsubstituted | cytosol | 2.7.8.12 | - | -
TECA2SI17: Isoheptadecanoyl-lipoteichoic acid synthesis n=24 linked glucose substituted | Isoheptadecanoyllipoteichoic acid (n=24), linked, unsubstituted + 24 UDPglucose <-> 24 H+ + Isoheptadecanoyllipoteichoic acid (n=24), linked, glucose substituted + 24 UDP | cytosol | - | - | -
TECA3SI17: Isoheptadecanoyl-lipoteichoic acid synthesis n=24 unlinked D-alanine substituted | 24 D-alanine + 24 ATP + Isoheptadecanoyllipoteichoic acid (n=24), linked, unsubstituted -> 24 AMP + 24 H2O + Isoheptadecanoyllipoteichoic acid (n=24), linked, D-alanine substituted + 24 Diphosphate | cytosol | - | AMCSP10_RS12850 | -
TECA5SI17: isoheptadecanoyl-lipoteichoic acid synthesis (n=24), linked, N-acetylglucosamine substituted | Isoheptadecanoyllipoteichoic acid (n=24), linked, unsubstituted + 24 UDP-N-acetyl-alpha-D-glucosamine(2-) <-> 24 H+ + Isoheptadecanoyllipoteichoic acid (n=24), linked, N-acetyl-D-glucosamine + 24 UDP | cytosol | 2.7.8.- | - | -
PGAMT: phosphoglucosamine mutase | D-Glucosamine 1-phosphate <-> D-Glucosamine 6-phosphate | cytosol | 5.4.2.10 | 914138.3.1403_3.peg | -
SGAT: Stearoyl-glycerol-3-phosphate O-acyltransferase | Glycerol 3-phosphate + Stearoyl-CoA (n-C18:0CoA) -> 1-octadecanoyl-sn-glycerol 3-phosphate + CoA | cytosol | - | AMCSP10_RS07540 and AMCSP10_RS06190 | -
SUDPMGT: Stearoyl-UDP-glucosyltransferase monoglucosyl | 1,2-Diacyl-sn-glycerol (dioctadecanoyl, n-C18:0) + UDPglucose -> H+ + Monoglucosyl-1,2 distearoylglycerol + UDP | cytosol | - | - | -
SUDPDGT: Stearoyl-UDP-glucosyltransferase diglucosyl | Monoglucosyl-1,2 distearoylglycerol + UDPglucose -> Diglucosyl-1,2 distearoylglycerol + H+ + UDP | cytosol | - | - | -
TECA1S180: stearoyl-lipoteichoic acid synthesis (n=24), linked, unsubstituted | 24 CDPglycerol + Diglucosyl-1,2 distearoylglycerol <-> 24 CMP + 24 H+ + Stearoyllipoteichoic acid (n=24), linked, unsubstituted | cytosol | 2.7.8.12 | - | -
TECA2S180: Stearoyl-lipoteichoic acsd synthesis n=24 linked glucose substituted | Stearoyllipoteichoic acid (n=24), linked, unsubstituted + 24 UDPglucose <-> 24 H+ + Stearoyllipoteichoic acid (n=24), linked, glucose substituted + 24 UDP | cytosol | - | - | -
TECA3S180: Stearoyl-lipoteichoic acid synthesis n=24 unlinked D-alanine substituted | 24 D-alanine + 24 ATP + Stearoyllipoteichoic acid (n=24), linked, unsubstituted -> 24 AMP + 24 H2O + 24 Diphosphate + Stearoyllipoteichoic acid (n=24), linked, D-alanine substituted | cytosol | - | AMCSP10_RS12850 | -
TECA5S180: stearoyl-lipoteichoic acid synthesis (n=24), linked, N-acetylglucosamine substituted | Stearoyllipoteichoic acid (n=24), linked, unsubstituted + 24 UDP-N-acetyl-alpha-D-glucosamine(2-) <-> 24 H+ + Stearoyllipoteichoic acid (n=24), linked, N-acetyl-D-glucosamine + 24 UDP | cytosol | 2.7.8.- | - | -
TDG3PACT: Tetradecanoyl-CoA(myristoyl)-glycerol-3-phosphate O-acyltransferase | Glycerol 3-phosphate + Tetradecanoyl-CoA (n-C14:0CoA) <-> 1-tetradecanoyl-sn-glycerol 3-phosphate + CoA | cytosol | - | AMCSP10_RS06190 and AMCSP10_RS07540 | -
TECA1SAI17: anteisoheptadecanoyl-lipoteichoic acid synthesis (n=24), linked, unsubstituted | 24 CDPglycerol + Diglucosyl-1,2 dianteisoheptadecanoylglycerol <-> Anteisoheptadecanoyllipoteichoic acid (n=24), linked, unsubstituted + 24 CMP + 24 H+ | cytosol | 2.7.8.12 | - | -
TECA2SAI17: Anteisoheptadecanoyl-lipoteichoic acid synthesis n=24 linked glucose substituted | Anteisoheptadecanoyllipoteichoic acid (n=24), linked, unsubstituted + 24 UDPglucose <-> Anteisoheptadecanoyllipoteichoic acid (n=24), linked, glucose substituted + 24 H+ + 24 UDP | cytosol | - | - | -
TECA3SAI17: Anteisoheptadecanoyl-lipoteichoic acid synthesis n=24 unlinked D-alanine substituted | Anteisoheptadecanoyllipoteichoic acid (n=24), linked, unsubstituted + 24 D-alanine + 24 ATP -> Anteisoheptadecanoyllipoteichoic acid (n=24), linked, D-alanine substituted + 24 AMP + 24 H2O + 24 Diphosphate | cytosol | - | AMCSP10_RS12850 | -
TECA5SAI17: anteisoheptadecanoyl-lipoteichoic acid synthesis (n=24), linked, N-acetylglucosamine substituted | Anteisoheptadecanoyllipoteichoic acid (n=24), linked, unsubstituted + 24 UDP-N-acetyl-alpha-D-glucosamine(2-) <-> Anteisoheptadecanoyllipoteichoic acid (n=24), linked, N-acetyl-D-glucosamine + 24 H+ + 24 UDP | cytosol | 2.7.8.- | - | -
TECA3S140: Myristoyl-lipoteichoic acid synthesis n=24 unlinked D-alanine substituted | 24 D-alanine + 24 ATP + Myristoyllipoteichoic acid (n=24), linked, unsubstituted -> 24 AMP + 24 H2O + Myristoyllipoteichoic acid (n=24), linked, D-alanine substituted + 24 Diphosphate | cytosol | - | AMCSP10_RS12850 | -
TECA3S160: Palmitoyl-lipoteichoic acid synthesis n=24 unlinked D-alanine substituted | 24 D-alanine + 24 ATP + Palmitoyllipoteichoic acid (n=24), linked, unsubstituted -> 24 AMP + 24 H2O + Palmitoyllipoteichoic acid (n=24), linked, D-alanine substituted + 24 Diphosphate | cytosol | - | AMCSP10_RS12850 | -
TECA3SAI15: Anteisopentadecanoyl-lipoteichoic acid synthesis n=24 unlinked D-alanine substituted | Anteisopentadecanoyllipoteichoic acid (n=24), linked, unsubstituted + 24 D-alanine + 24 ATP -> Anteisopentadecanoyllipoteichoic acid (n=24), linked, D-alanine substituted + 24 AMP + 24 H2O + 24 Diphosphate | cytosol | - | AMCSP10_RS12850 | -
TECA3SI14: Isotetradecanoyl-lipoteichoic acid synthesis n=24 unlinked D-alanine substituted | 24 D-alanine + 24 ATP + Isotetradecanoyllipoteichoic acid (n=24), linked, unsubstituted -> 24 AMP + 24 H2O + Isotetradecanoyllipoteichoic acid (n=24), linked, D-alanine substituted + 24 Diphosphate | cytosol | - | AMCSP10_RS12850 | -
TECA3SI15: Isopentadecanoyl-lipoteichoic acid synthesis n=24 unlinked D-alanine substituted | 24 D-alanine + 24 ATP + Isopentadecanoyllipoteichoic acid (n=24), linked, unsubstituted -> 24 AMP + 24 H2O + Isopentadecanoyllipoteichoic acid (n=24), linked, D-alanine substituted + 24 Diphosphate | cytosol | - | AMCSP10_RS12850 | -
TECA3SI16: Isohexadecanoyl-lipoteichoic acid synthesis n=24 unlinked D-alanine substituted | 24 D-alanine + 24 ATP + Isohexadecanoyllipoteichoic acid (n=24), linked, unsubstituted -> 24 AMP + 24 H2O + Isohexadecanoyllipoteichoic acid (n=24), linked, D-alanine substituted + 24 Diphosphate | cytosol | - | AMCSP10_RS12850 | -
UAPGR: UDP-N-acetylenolpyruvoylglucosamine reductase | H+ + NADPH + UDP-N-acetyl-3-O-(1-carboxyvinyl)-D-glucosamine -> NADP+ + UDP-N-acetylmuramate | cytosol | 1.1.1.158 | AMCSP10_RS09060 | -
UAMAS: UDP-N-acetylmuramoyl-L-alanine synthetase | L-alanine + ATP + UDP-N-acetylmuramate -> ADP + H+ + phosphate + UDP-N-acetylmuramoyl-L-alanine | cytosol | 6.3.2.8 | AMCSP10_RS09640 | -
UAMAGS: UDP-N-acetylmuramoyl-L-alanyl-D-glutamate synthetase | ATP + D-Glutamate + UDP-N-acetylmuramoyl-L-alanine -> ADP + H+ + phosphate + UDP-N-acetylmuramoyl-L-alanyl-D-glutamate | cytosol | 6.3.2.9 | AMCSP10_RS05495 | -
UAAGDS: UDP-N-acetylmuramoyl-L-alanyl-D-glutamyl-meso-2,6-diaminopimelate synthetase | meso-2,6-Diaminoheptanedioate + ATP + UDP-N-acetylmuramoyl-L-alanyl-D-glutamate -> ADP + H+ + phosphate + UDP-N-acetylmuramoyl-L-alanyl-D-gamma-glutamyl-meso-2,6-diaminopimelate | cytosol | 6.3.2.13 | - | -
UGMDDS: UDP-N-acetylmuramoyl-L-alanyl-D-glutamyl-meso-2,6-diaminopimeloyl-D-alanyl-D-alanine synthetase | D-Alanyl-D-alanine + ATP + UDP-N-acetylmuramoyl-L-alanyl-D-gamma-glutamyl-meso-2,6-diaminopimelate -> ADP + H+ + phosphate + UDP-N-acetylmuramoyl-L-alanyl-D-glutamyl-meso-2,6-diaminopimeloyl-D-alanyl-D-alanine | cytosol | 6.3.2.15 | - | -
UDCPDPS: Undecaprenyl diphosphate synthase | Farnesyl diphosphate + 8 Isopentenyl diphosphate -> 8 Diphosphate + Undecaprenyl diphosphate | cytosol | 2.5.1.31 | AMCSP10_RS03770 | -

Genes: AMCSP10_RS12855, AMCSP10_RS12860, AMCSP10_RS12865, AMCSP10_RS12850, 914138.3.786_5_4.peg, AMCSP10_RS04715, AMCSP10_RS06190, AMCSP10_RS07540, AMCSP10_RS04100, AMCSP10_RS12325, AMCSP10_RS12495, AMCSP10_RS04205, 914138.3.1403_3.peg, AMCSP10_RS05500, AMCSP10_RS05495, AMCSP10_RS09640, AMCSP10_RS09060, AMCSP10_RS03770